ecYeastGEM_Std (SysBioChalmers/workshops): Reactions with no subsystem (part 9 of 19)
Organism: Saccharomyces cerevisiae S288C
4168 reactions and 1104 genes.

2016. MIPC synthase (No1)
   0.0029869 prot_P35206 [cytoplasm] + 0.0029869 prot_P38287 [cytoplasm] + pmet_r_0748 [Golgi] → GDP [Golgi] + mannosylinositol phosphorylceramide A (C26) [Golgi]
   Genes: CSG2 [YBR036C] and CSH1 [YBR161W]

2017. mannosylinositol phosphorylceramide A (C26) [Golgi] SLIME rxn
   mannosylinositol phosphorylceramide A (C26) [Golgi] → 1.08446 mannosylinositol phosphorylceramide backbone [Golgi] + 0.284483 C18:0 chain [cytoplasm] + 0.396698 C26:0 chain [cytoplasm]

2018. MIPC transport
   mannosylinositol phosphorylceramide A (C26) [Golgi] → mannosylinositol phosphorylceramide A (C26) [endoplasmic reticulum]

2019. MIPC transport (reversible)
   mannosylinositol phosphorylceramide A (C26) [endoplasmic reticulum] → mannosylinositol phosphorylceramide A (C26) [Golgi]

2020. inositolphosphotransferase (PI (1-16:0, 2-16:1) MIPC-A (C26)) (No1)
   mannosylinositol phosphorylceramide A (C26) [Golgi] + 1-phosphatidyl-1D-myo-inositol (1-16:0, 2-16:1) [Golgi membrane] + 2.8144e-07 prot_P38954 [cytoplasm] → inositol phosphomannosylinositol phosphoceramide A (C26) [Golgi] + diglyceride (1-16:0, 2-16:1) [Golgi membrane]
   Genes: IPT1 [YDR072C]

2021. inositol phosphomannosylinositol phosphoceramide A (C26) [Golgi] SLIME rxn
   inositol phosphomannosylinositol phosphoceramide A (C26) [Golgi] → 1.32658 inositol phosphomannosylinositol phosphoceramide backbone [Golgi] + 0.284483 C18:0 chain [cytoplasm] + 0.396698 C26:0 chain [cytoplasm]

2022. M(IP)2C transport
   inositol phosphomannosylinositol phosphoceramide A (C26) [Golgi] → inositol phosphomannosylinositol phosphoceramide A (C26) [endoplasmic reticulum]

2023. M(IP)2C transport (reversible)
   inositol phosphomannosylinositol phosphoceramide A (C26) [endoplasmic reticulum] → inositol phosphomannosylinositol phosphoceramide A (C26) [Golgi]

2024. inositolphosphotransferase (PI (1-16:1, 2-16:1) MIPC-A (C26)) (No1)
   mannosylinositol phosphorylceramide A (C26) [Golgi] + 1-phosphatidyl-1D-myo-inositol (1-16:1, 2-16:1) [Golgi membrane] + 2.8144e-07 prot_P38954 [cytoplasm] → inositol phosphomannosylinositol phosphoceramide A (C26) [Golgi] + diglyceride (1-16:1, 2-16:1) [Golgi membrane]
   Genes: IPT1 [YDR072C]

2025. inositolphosphotransferase (PI (1-18:0, 2-16:1) MIPC-A (C26)) (No1)
   mannosylinositol phosphorylceramide A (C26) [Golgi] + 1-phosphatidyl-1D-myo-inositol (1-18:0, 2-16:1) [Golgi membrane] + 2.8144e-07 prot_P38954 [cytoplasm] → inositol phosphomannosylinositol phosphoceramide A (C26) [Golgi] + diglyceride (1-18:0, 2-16:1) [Golgi membrane]
   Genes: IPT1 [YDR072C]

2026. inositolphosphotransferase (PI (1-18:1, 2-16:1) MIPC-A (C26)) (No1)
   mannosylinositol phosphorylceramide A (C26) [Golgi] + 1-phosphatidyl-1D-myo-inositol (1-18:1, 2-16:1) [Golgi membrane] + 2.8144e-07 prot_P38954 [cytoplasm] → inositol phosphomannosylinositol phosphoceramide A (C26) [Golgi] + diglyceride (1-18:1, 2-16:1) [Golgi membrane]
   Genes: IPT1 [YDR072C]

2027. inositolphosphotransferase (PI (1-16:0, 2-18:1) MIPC-A (C26)) (No1)
   mannosylinositol phosphorylceramide A (C26) [Golgi] + 1-phosphatidyl-1D-myo-inositol (1-16:0, 2-18:1) [Golgi membrane] + 2.8144e-07 prot_P38954 [cytoplasm] → inositol phosphomannosylinositol phosphoceramide A (C26) [Golgi] + diglyceride (1-16:0, 2-18:1) [Golgi membrane]
   Genes: IPT1 [YDR072C]

2028. inositolphosphotransferase (PI (1-16:1, 2-18:1) MIPC-A (C26)) (No1)
   mannosylinositol phosphorylceramide A (C26) [Golgi] + 1-phosphatidyl-1D-myo-inositol (1-16:1, 2-18:1) [Golgi membrane] + 2.8144e-07 prot_P38954 [cytoplasm] → inositol phosphomannosylinositol phosphoceramide A (C26) [Golgi] + diglyceride (1-16:1, 2-18:1) [Golgi membrane]
   Genes: IPT1 [YDR072C]

2029. inositolphosphotransferase (PI (1-18:0, 2-18:1) MIPC-A (C26)) (No1)
   mannosylinositol phosphorylceramide A (C26) [Golgi] + 1-phosphatidyl-1D-myo-inositol (1-18:0, 2-18:1) [Golgi membrane] + 2.8144e-07 prot_P38954 [cytoplasm] → inositol phosphomannosylinositol phosphoceramide A (C26) [Golgi] + diglyceride (1-18:0, 2-18:1) [Golgi membrane]
   Genes: IPT1 [YDR072C]

2030. inositolphosphotransferase (PI (1-18:1, 2-18:1) MIPC-A (C26)) (No1)
   mannosylinositol phosphorylceramide A (C26) [Golgi] + 1-phosphatidyl-1D-myo-inositol (1-18:1, 2-18:1) [Golgi membrane] + 2.8144e-07 prot_P38954 [cytoplasm] → inositol phosphomannosylinositol phosphoceramide A (C26) [Golgi] + diglyceride (1-18:1, 2-18:1) [Golgi membrane]
   Genes: IPT1 [YDR072C]

2031. MIPC synthase (No2)
   3.9179e-06 prot_P35206 [cytoplasm] + 3.9179e-06 prot_P33300 [cytoplasm] + pmet_r_0748 [Golgi] → GDP [Golgi] + mannosylinositol phosphorylceramide A (C26) [Golgi]
   Genes: CSG2 [YBR036C] and SUR1 [YPL057C]

2032. MIPC synthase (arm)
   GDP-alpha-D-mannose + inositol-P-ceramide B' (C24) → pmet_r_0749  (Golgi)
   Genes: (CSG2 [YBR036C] and CSH1 [YBR161W]) or (CSG2 [YBR036C] and SUR1 [YPL057C])

2033. MIPC synthase (No1)
   0.0029869 prot_P35206 [cytoplasm] + 0.0029869 prot_P38287 [cytoplasm] + pmet_r_0749 [Golgi] → GDP [Golgi] + mannosylinositol phosphorylceramide B' (C24) [Golgi]
   Genes: CSG2 [YBR036C] and CSH1 [YBR161W]

2034. mannosylinositol phosphorylceramide B' (C24) [Golgi] SLIME rxn
   mannosylinositol phosphorylceramide B' (C24) [Golgi] → 1.07241 mannosylinositol phosphorylceramide backbone [Golgi] + 0.284483 C18:0 chain [cytoplasm] + 0.368644 C24:0 chain [cytoplasm]

2035. MIPC transport
   mannosylinositol phosphorylceramide B' (C24) [Golgi] → mannosylinositol phosphorylceramide B' (C24) [endoplasmic reticulum]

2036. MIPC transport (reversible)
   mannosylinositol phosphorylceramide B' (C24) [endoplasmic reticulum] → mannosylinositol phosphorylceramide B' (C24) [Golgi]

2037. inositolphosphotransferase (PI (1-16:0, 2-16:1) MIPC-B' (C24)) (No1)
   mannosylinositol phosphorylceramide B' (C24) [Golgi] + 1-phosphatidyl-1D-myo-inositol (1-16:0, 2-16:1) [Golgi membrane] + 2.8144e-07 prot_P38954 [cytoplasm] → inositol phosphomannosylinositol phosphoceramide B' (C24) [Golgi] + diglyceride (1-16:0, 2-16:1) [Golgi membrane]
   Genes: IPT1 [YDR072C]

2038. inositol phosphomannosylinositol phosphoceramide B' (C24) [Golgi] SLIME rxn
   inositol phosphomannosylinositol phosphoceramide B' (C24) [Golgi] → 1.31453 inositol phosphomannosylinositol phosphoceramide backbone [Golgi] + 0.284483 C18:0 chain [cytoplasm] + 0.368644 C24:0 chain [cytoplasm]

2039. M(IP)2C transport
   inositol phosphomannosylinositol phosphoceramide B' (C24) [Golgi] → inositol phosphomannosylinositol phosphoceramide B' (C24) [endoplasmic reticulum]

2040. M(IP)2C transport (reversible)
   inositol phosphomannosylinositol phosphoceramide B' (C24) [endoplasmic reticulum] → inositol phosphomannosylinositol phosphoceramide B' (C24) [Golgi]

2041. inositolphosphotransferase (PI (1-16:1, 2-16:1) MIPC-B' (C24)) (No1)
   mannosylinositol phosphorylceramide B' (C24) [Golgi] + 1-phosphatidyl-1D-myo-inositol (1-16:1, 2-16:1) [Golgi membrane] + 2.8144e-07 prot_P38954 [cytoplasm] → inositol phosphomannosylinositol phosphoceramide B' (C24) [Golgi] + diglyceride (1-16:1, 2-16:1) [Golgi membrane]
   Genes: IPT1 [YDR072C]

2042. inositolphosphotransferase (PI (1-18:0, 2-16:1) MIPC-B' (C24)) (No1)
   mannosylinositol phosphorylceramide B' (C24) [Golgi] + 1-phosphatidyl-1D-myo-inositol (1-18:0, 2-16:1) [Golgi membrane] + 2.8144e-07 prot_P38954 [cytoplasm] → inositol phosphomannosylinositol phosphoceramide B' (C24) [Golgi] + diglyceride (1-18:0, 2-16:1) [Golgi membrane]
   Genes: IPT1 [YDR072C]

2043. inositolphosphotransferase (PI (1-18:1, 2-16:1) MIPC-B' (C24)) (No1)
   mannosylinositol phosphorylceramide B' (C24) [Golgi] + 1-phosphatidyl-1D-myo-inositol (1-18:1, 2-16:1) [Golgi membrane] + 2.8144e-07 prot_P38954 [cytoplasm] → inositol phosphomannosylinositol phosphoceramide B' (C24) [Golgi] + diglyceride (1-18:1, 2-16:1) [Golgi membrane]
   Genes: IPT1 [YDR072C]

2044. inositolphosphotransferase (PI (1-16:0, 2-18:1) MIPC-B' (C24)) (No1)
   mannosylinositol phosphorylceramide B' (C24) [Golgi] + 1-phosphatidyl-1D-myo-inositol (1-16:0, 2-18:1) [Golgi membrane] + 2.8144e-07 prot_P38954 [cytoplasm] → inositol phosphomannosylinositol phosphoceramide B' (C24) [Golgi] + diglyceride (1-16:0, 2-18:1) [Golgi membrane]
   Genes: IPT1 [YDR072C]

2045. inositolphosphotransferase (PI (1-16:1, 2-18:1) MIPC-B' (C24)) (No1)
   mannosylinositol phosphorylceramide B' (C24) [Golgi] + 1-phosphatidyl-1D-myo-inositol (1-16:1, 2-18:1) [Golgi membrane] + 2.8144e-07 prot_P38954 [cytoplasm] → inositol phosphomannosylinositol phosphoceramide B' (C24) [Golgi] + diglyceride (1-16:1, 2-18:1) [Golgi membrane]
   Genes: IPT1 [YDR072C]

2046. inositolphosphotransferase (PI (1-18:0, 2-18:1) MIPC-B' (C24)) (No1)
   mannosylinositol phosphorylceramide B' (C24) [Golgi] + 1-phosphatidyl-1D-myo-inositol (1-18:0, 2-18:1) [Golgi membrane] + 2.8144e-07 prot_P38954 [cytoplasm] → inositol phosphomannosylinositol phosphoceramide B' (C24) [Golgi] + diglyceride (1-18:0, 2-18:1) [Golgi membrane]
   Genes: IPT1 [YDR072C]

2047. inositolphosphotransferase (PI (1-18:1, 2-18:1) MIPC-B' (C24)) (No1)
   mannosylinositol phosphorylceramide B' (C24) [Golgi] + 1-phosphatidyl-1D-myo-inositol (1-18:1, 2-18:1) [Golgi membrane] + 2.8144e-07 prot_P38954 [cytoplasm] → inositol phosphomannosylinositol phosphoceramide B' (C24) [Golgi] + diglyceride (1-18:1, 2-18:1) [Golgi membrane]
   Genes: IPT1 [YDR072C]

2048. MIPC synthase (No2)
   3.9179e-06 prot_P35206 [cytoplasm] + 3.9179e-06 prot_P33300 [cytoplasm] + pmet_r_0749 [Golgi] → GDP [Golgi] + mannosylinositol phosphorylceramide B' (C24) [Golgi]
   Genes: CSG2 [YBR036C] and SUR1 [YPL057C]

2049. MIPC synthase (arm)
   GDP-alpha-D-mannose + inositol-P-ceramide B' (C26) → pmet_r_0750  (Golgi)
   Genes: (CSG2 [YBR036C] and CSH1 [YBR161W]) or (CSG2 [YBR036C] and SUR1 [YPL057C])

2050. MIPC synthase (No1)
   0.0029869 prot_P35206 [cytoplasm] + 0.0029869 prot_P38287 [cytoplasm] + pmet_r_0750 [Golgi] → GDP [Golgi] + mannosylinositol phosphorylceramide B' (C26) [Golgi]
   Genes: CSG2 [YBR036C] and CSH1 [YBR161W]

2051. mannosylinositol phosphorylceramide B' (C26) [Golgi] SLIME rxn
   mannosylinositol phosphorylceramide B' (C26) [Golgi] → 1.10046 mannosylinositol phosphorylceramide backbone [Golgi] + 0.284483 C18:0 chain [cytoplasm] + 0.396698 C26:0 chain [cytoplasm]

2052. MIPC transport
   mannosylinositol phosphorylceramide B' (C26) [Golgi] → mannosylinositol phosphorylceramide B' (C26) [endoplasmic reticulum]

2053. MIPC transport (reversible)
   mannosylinositol phosphorylceramide B' (C26) [endoplasmic reticulum] → mannosylinositol phosphorylceramide B' (C26) [Golgi]

2054. inositolphosphotransferase (PI (1-16:0, 2-16:1) MIPC-B' (C26)) (No1)
   mannosylinositol phosphorylceramide B' (C26) [Golgi] + 1-phosphatidyl-1D-myo-inositol (1-16:0, 2-16:1) [Golgi membrane] + 2.8144e-07 prot_P38954 [cytoplasm] → inositol phosphomannosylinositol phosphoceramide B' (C26) [Golgi] + diglyceride (1-16:0, 2-16:1) [Golgi membrane]
   Genes: IPT1 [YDR072C]

2055. inositol phosphomannosylinositol phosphoceramide B' (C26) [Golgi] SLIME rxn
   inositol phosphomannosylinositol phosphoceramide B' (C26) [Golgi] → 1.34258 inositol phosphomannosylinositol phosphoceramide backbone [Golgi] + 0.284483 C18:0 chain [cytoplasm] + 0.396698 C26:0 chain [cytoplasm]

2056. M(IP)2C transport
   inositol phosphomannosylinositol phosphoceramide B' (C26) [Golgi] → inositol phosphomannosylinositol phosphoceramide B' (C26) [endoplasmic reticulum]

2057. M(IP)2C transport (reversible)
   inositol phosphomannosylinositol phosphoceramide B' (C26) [endoplasmic reticulum] → inositol phosphomannosylinositol phosphoceramide B' (C26) [Golgi]

2058. inositolphosphotransferase (PI (1-16:1, 2-16:1) MIPC-B' (C26)) (No1)
   mannosylinositol phosphorylceramide B' (C26) [Golgi] + 1-phosphatidyl-1D-myo-inositol (1-16:1, 2-16:1) [Golgi membrane] + 2.8144e-07 prot_P38954 [cytoplasm] → inositol phosphomannosylinositol phosphoceramide B' (C26) [Golgi] + diglyceride (1-16:1, 2-16:1) [Golgi membrane]
   Genes: IPT1 [YDR072C]

2059. inositolphosphotransferase (PI (1-18:0, 2-16:1) MIPC-B' (C26)) (No1)
   mannosylinositol phosphorylceramide B' (C26) [Golgi] + 1-phosphatidyl-1D-myo-inositol (1-18:0, 2-16:1) [Golgi membrane] + 2.8144e-07 prot_P38954 [cytoplasm] → inositol phosphomannosylinositol phosphoceramide B' (C26) [Golgi] + diglyceride (1-18:0, 2-16:1) [Golgi membrane]
   Genes: IPT1 [YDR072C]

2060. inositolphosphotransferase (PI (1-18:1, 2-16:1) MIPC-B' (C26)) (No1)
   mannosylinositol phosphorylceramide B' (C26) [Golgi] + 1-phosphatidyl-1D-myo-inositol (1-18:1, 2-16:1) [Golgi membrane] + 2.8144e-07 prot_P38954 [cytoplasm] → inositol phosphomannosylinositol phosphoceramide B' (C26) [Golgi] + diglyceride (1-18:1, 2-16:1) [Golgi membrane]
   Genes: IPT1 [YDR072C]

2061. inositolphosphotransferase (PI (1-16:0, 2-18:1) MIPC-B' (C26)) (No1)
   mannosylinositol phosphorylceramide B' (C26) [Golgi] + 1-phosphatidyl-1D-myo-inositol (1-16:0, 2-18:1) [Golgi membrane] + 2.8144e-07 prot_P38954 [cytoplasm] → inositol phosphomannosylinositol phosphoceramide B' (C26) [Golgi] + diglyceride (1-16:0, 2-18:1) [Golgi membrane]
   Genes: IPT1 [YDR072C]

2062. inositolphosphotransferase (PI (1-16:1, 2-18:1) MIPC-B' (C26)) (No1)
   mannosylinositol phosphorylceramide B' (C26) [Golgi] + 1-phosphatidyl-1D-myo-inositol (1-16:1, 2-18:1) [Golgi membrane] + 2.8144e-07 prot_P38954 [cytoplasm] → inositol phosphomannosylinositol phosphoceramide B' (C26) [Golgi] + diglyceride (1-16:1, 2-18:1) [Golgi membrane]
   Genes: IPT1 [YDR072C]

2063. inositolphosphotransferase (PI (1-18:0, 2-18:1) MIPC-B' (C26)) (No1)
   mannosylinositol phosphorylceramide B' (C26) [Golgi] + 1-phosphatidyl-1D-myo-inositol (1-18:0, 2-18:1) [Golgi membrane] + 2.8144e-07 prot_P38954 [cytoplasm] → inositol phosphomannosylinositol phosphoceramide B' (C26) [Golgi] + diglyceride (1-18:0, 2-18:1) [Golgi membrane]
   Genes: IPT1 [YDR072C]

2064. inositolphosphotransferase (PI (1-18:1, 2-18:1) MIPC-B' (C26)) (No1)
   mannosylinositol phosphorylceramide B' (C26) [Golgi] + 1-phosphatidyl-1D-myo-inositol (1-18:1, 2-18:1) [Golgi membrane] + 2.8144e-07 prot_P38954 [cytoplasm] → inositol phosphomannosylinositol phosphoceramide B' (C26) [Golgi] + diglyceride (1-18:1, 2-18:1) [Golgi membrane]
   Genes: IPT1 [YDR072C]

2065. MIPC synthase (No2)
   3.9179e-06 prot_P35206 [cytoplasm] + 3.9179e-06 prot_P33300 [cytoplasm] + pmet_r_0750 [Golgi] → GDP [Golgi] + mannosylinositol phosphorylceramide B' (C26) [Golgi]
   Genes: CSG2 [YBR036C] and SUR1 [YPL057C]

2066. MIPC synthase (arm)
   GDP-alpha-D-mannose + inositol-P-ceramide B (C24) → pmet_r_0751  (Golgi)
   Genes: (CSG2 [YBR036C] and CSH1 [YBR161W]) or (CSG2 [YBR036C] and SUR1 [YPL057C])

2067. MIPC synthase (No1)
   0.0029869 prot_P35206 [cytoplasm] + 0.0029869 prot_P38287 [cytoplasm] + pmet_r_0751 [Golgi] → GDP [Golgi] + mannosylinositol phosphorylceramide B (C24) [Golgi]
   Genes: CSG2 [YBR036C] and CSH1 [YBR161W]

2068. mannosylinositol phosphorylceramide B (C24) [Golgi] SLIME rxn
   mannosylinositol phosphorylceramide B (C24) [Golgi] → 1.07241 mannosylinositol phosphorylceramide backbone [Golgi] + 0.284483 C18:0 chain [cytoplasm] + 0.368644 C24:0 chain [cytoplasm]

2069. MIPC transport
   mannosylinositol phosphorylceramide B (C24) [Golgi] → mannosylinositol phosphorylceramide B (C24) [endoplasmic reticulum]

2070. MIPC transport (reversible)
   mannosylinositol phosphorylceramide B (C24) [endoplasmic reticulum] → mannosylinositol phosphorylceramide B (C24) [Golgi]

2071. inositolphosphotransferase (PI (1-16:0, 2-16:1) MIPC-B (C24)) (No1)
   mannosylinositol phosphorylceramide B (C24) [Golgi] + 1-phosphatidyl-1D-myo-inositol (1-16:0, 2-16:1) [Golgi membrane] + 2.8144e-07 prot_P38954 [cytoplasm] → inositol phosphomannosylinositol phosphoceramide B (C24) [Golgi] + diglyceride (1-16:0, 2-16:1) [Golgi membrane]
   Genes: IPT1 [YDR072C]

2072. inositol phosphomannosylinositol phosphoceramide B (C24) [Golgi] SLIME rxn
   inositol phosphomannosylinositol phosphoceramide B (C24) [Golgi] → 1.31453 inositol phosphomannosylinositol phosphoceramide backbone [Golgi] + 0.284483 C18:0 chain [cytoplasm] + 0.368644 C24:0 chain [cytoplasm]

2073. M(IP)2C transport
   inositol phosphomannosylinositol phosphoceramide B (C24) [Golgi] → inositol phosphomannosylinositol phosphoceramide B (C24) [endoplasmic reticulum]

2074. M(IP)2C transport (reversible)
   inositol phosphomannosylinositol phosphoceramide B (C24) [endoplasmic reticulum] → inositol phosphomannosylinositol phosphoceramide B (C24) [Golgi]

2075. inositolphosphotransferase (PI (1-16:1, 2-16:1) MIPC-B (C24)) (No1)
   mannosylinositol phosphorylceramide B (C24) [Golgi] + 1-phosphatidyl-1D-myo-inositol (1-16:1, 2-16:1) [Golgi membrane] + 2.8144e-07 prot_P38954 [cytoplasm] → inositol phosphomannosylinositol phosphoceramide B (C24) [Golgi] + diglyceride (1-16:1, 2-16:1) [Golgi membrane]
   Genes: IPT1 [YDR072C]

2076. inositolphosphotransferase (PI (1-18:0, 2-16:1) MIPC-B (C24)) (No1)
   mannosylinositol phosphorylceramide B (C24) [Golgi] + 1-phosphatidyl-1D-myo-inositol (1-18:0, 2-16:1) [Golgi membrane] + 2.8144e-07 prot_P38954 [cytoplasm] → inositol phosphomannosylinositol phosphoceramide B (C24) [Golgi] + diglyceride (1-18:0, 2-16:1) [Golgi membrane]
   Genes: IPT1 [YDR072C]

2077. inositolphosphotransferase (PI (1-18:1, 2-16:1) MIPC-B (C24)) (No1)
   mannosylinositol phosphorylceramide B (C24) [Golgi] + 1-phosphatidyl-1D-myo-inositol (1-18:1, 2-16:1) [Golgi membrane] + 2.8144e-07 prot_P38954 [cytoplasm] → inositol phosphomannosylinositol phosphoceramide B (C24) [Golgi] + diglyceride (1-18:1, 2-16:1) [Golgi membrane]
   Genes: IPT1 [YDR072C]

2078. inositolphosphotransferase (PI (1-16:0, 2-18:1) MIPC-B (C24)) (No1)
   mannosylinositol phosphorylceramide B (C24) [Golgi] + 1-phosphatidyl-1D-myo-inositol (1-16:0, 2-18:1) [Golgi membrane] + 2.8144e-07 prot_P38954 [cytoplasm] → inositol phosphomannosylinositol phosphoceramide B (C24) [Golgi] + diglyceride (1-16:0, 2-18:1) [Golgi membrane]
   Genes: IPT1 [YDR072C]

2079. inositolphosphotransferase (PI (1-16:1, 2-18:1) MIPC-B (C24)) (No1)
   mannosylinositol phosphorylceramide B (C24) [Golgi] + 1-phosphatidyl-1D-myo-inositol (1-16:1, 2-18:1) [Golgi membrane] + 2.8144e-07 prot_P38954 [cytoplasm] → inositol phosphomannosylinositol phosphoceramide B (C24) [Golgi] + diglyceride (1-16:1, 2-18:1) [Golgi membrane]
   Genes: IPT1 [YDR072C]

2080. inositolphosphotransferase (PI (1-18:0, 2-18:1) MIPC-B (C24)) (No1)
   mannosylinositol phosphorylceramide B (C24) [Golgi] + 1-phosphatidyl-1D-myo-inositol (1-18:0, 2-18:1) [Golgi membrane] + 2.8144e-07 prot_P38954 [cytoplasm] → inositol phosphomannosylinositol phosphoceramide B (C24) [Golgi] + diglyceride (1-18:0, 2-18:1) [Golgi membrane]
   Genes: IPT1 [YDR072C]

2081. inositolphosphotransferase (PI (1-18:1, 2-18:1) MIPC-B (C24)) (No1)
   mannosylinositol phosphorylceramide B (C24) [Golgi] + 1-phosphatidyl-1D-myo-inositol (1-18:1, 2-18:1) [Golgi membrane] + 2.8144e-07 prot_P38954 [cytoplasm] → inositol phosphomannosylinositol phosphoceramide B (C24) [Golgi] + diglyceride (1-18:1, 2-18:1) [Golgi membrane]
   Genes: IPT1 [YDR072C]

2082. MIPC synthase (No2)
   3.9179e-06 prot_P35206 [cytoplasm] + 3.9179e-06 prot_P33300 [cytoplasm] + pmet_r_0751 [Golgi] → GDP [Golgi] + mannosylinositol phosphorylceramide B (C24) [Golgi]
   Genes: CSG2 [YBR036C] and SUR1 [YPL057C]

2083. MIPC synthase (arm)
   GDP-alpha-D-mannose + inositol-P-ceramide B (C26) → pmet_r_0752  (Golgi)
   Genes: (CSG2 [YBR036C] and CSH1 [YBR161W]) or (CSG2 [YBR036C] and SUR1 [YPL057C])

2084. MIPC synthase (No1)
   0.0029869 prot_P35206 [cytoplasm] + 0.0029869 prot_P38287 [cytoplasm] + pmet_r_0752 [Golgi] → GDP [Golgi] + mannosylinositol phosphorylceramide B (C26) [Golgi]
   Genes: CSG2 [YBR036C] and CSH1 [YBR161W]

2085. mannosylinositol phosphorylceramide B (C26) [Golgi] SLIME rxn
   mannosylinositol phosphorylceramide B (C26) [Golgi] → 1.10046 mannosylinositol phosphorylceramide backbone [Golgi] + 0.284483 C18:0 chain [cytoplasm] + 0.396698 C26:0 chain [cytoplasm]

2086. MIPC transport
   mannosylinositol phosphorylceramide B (C26) [Golgi] → mannosylinositol phosphorylceramide B (C26) [endoplasmic reticulum]

2087. MIPC transport (reversible)
   mannosylinositol phosphorylceramide B (C26) [endoplasmic reticulum] → mannosylinositol phosphorylceramide B (C26) [Golgi]

2088. inositolphosphotransferase (PI (1-16:0, 2-16:1) MIPC-B (C26)) (No1)
   mannosylinositol phosphorylceramide B (C26) [Golgi] + 1-phosphatidyl-1D-myo-inositol (1-16:0, 2-16:1) [Golgi membrane] + 2.8144e-07 prot_P38954 [cytoplasm] → inositol phosphomannosylinositol phosphoceramide B (C26) [Golgi] + diglyceride (1-16:0, 2-16:1) [Golgi membrane]
   Genes: IPT1 [YDR072C]

2089. inositol phosphomannosylinositol phosphoceramide B (C26) [Golgi] SLIME rxn
   inositol phosphomannosylinositol phosphoceramide B (C26) [Golgi] → 1.34258 inositol phosphomannosylinositol phosphoceramide backbone [Golgi] + 0.284483 C18:0 chain [cytoplasm] + 0.396698 C26:0 chain [cytoplasm]

2090. M(IP)2C transport
   inositol phosphomannosylinositol phosphoceramide B (C26) [Golgi] → inositol phosphomannosylinositol phosphoceramide B (C26) [endoplasmic reticulum]

2091. M(IP)2C transport (reversible)
   inositol phosphomannosylinositol phosphoceramide B (C26) [endoplasmic reticulum] → inositol phosphomannosylinositol phosphoceramide B (C26) [Golgi]

2092. inositolphosphotransferase (PI (1-16:1, 2-16:1) MIPC-B (C26)) (No1)
   mannosylinositol phosphorylceramide B (C26) [Golgi] + 1-phosphatidyl-1D-myo-inositol (1-16:1, 2-16:1) [Golgi membrane] + 2.8144e-07 prot_P38954 [cytoplasm] → inositol phosphomannosylinositol phosphoceramide B (C26) [Golgi] + diglyceride (1-16:1, 2-16:1) [Golgi membrane]
   Genes: IPT1 [YDR072C]

2093. inositolphosphotransferase (PI (1-18:0, 2-16:1) MIPC-B (C26)) (No1)
   mannosylinositol phosphorylceramide B (C26) [Golgi] + 1-phosphatidyl-1D-myo-inositol (1-18:0, 2-16:1) [Golgi membrane] + 2.8144e-07 prot_P38954 [cytoplasm] → inositol phosphomannosylinositol phosphoceramide B (C26) [Golgi] + diglyceride (1-18:0, 2-16:1) [Golgi membrane]
   Genes: IPT1 [YDR072C]

2094. inositolphosphotransferase (PI (1-18:1, 2-16:1) MIPC-B (C26)) (No1)
   mannosylinositol phosphorylceramide B (C26) [Golgi] + 1-phosphatidyl-1D-myo-inositol (1-18:1, 2-16:1) [Golgi membrane] + 2.8144e-07 prot_P38954 [cytoplasm] → inositol phosphomannosylinositol phosphoceramide B (C26) [Golgi] + diglyceride (1-18:1, 2-16:1) [Golgi membrane]
   Genes: IPT1 [YDR072C]

2095. inositolphosphotransferase (PI (1-16:0, 2-18:1) MIPC-B (C26)) (No1)
   mannosylinositol phosphorylceramide B (C26) [Golgi] + 1-phosphatidyl-1D-myo-inositol (1-16:0, 2-18:1) [Golgi membrane] + 2.8144e-07 prot_P38954 [cytoplasm] → inositol phosphomannosylinositol phosphoceramide B (C26) [Golgi] + diglyceride (1-16:0, 2-18:1) [Golgi membrane]
   Genes: IPT1 [YDR072C]

2096. inositolphosphotransferase (PI (1-16:1, 2-18:1) MIPC-B (C26)) (No1)
   mannosylinositol phosphorylceramide B (C26) [Golgi] + 1-phosphatidyl-1D-myo-inositol (1-16:1, 2-18:1) [Golgi membrane] + 2.8144e-07 prot_P38954 [cytoplasm] → inositol phosphomannosylinositol phosphoceramide B (C26) [Golgi] + diglyceride (1-16:1, 2-18:1) [Golgi membrane]
   Genes: IPT1 [YDR072C]

2097. inositolphosphotransferase (PI (1-18:0, 2-18:1) MIPC-B (C26)) (No1)
   mannosylinositol phosphorylceramide B (C26) [Golgi] + 1-phosphatidyl-1D-myo-inositol (1-18:0, 2-18:1) [Golgi membrane] + 2.8144e-07 prot_P38954 [cytoplasm] → inositol phosphomannosylinositol phosphoceramide B (C26) [Golgi] + diglyceride (1-18:0, 2-18:1) [Golgi membrane]
   Genes: IPT1 [YDR072C]

2098. inositolphosphotransferase (PI (1-18:1, 2-18:1) MIPC-B (C26)) (No1)
   mannosylinositol phosphorylceramide B (C26) [Golgi] + 1-phosphatidyl-1D-myo-inositol (1-18:1, 2-18:1) [Golgi membrane] + 2.8144e-07 prot_P38954 [cytoplasm] → inositol phosphomannosylinositol phosphoceramide B (C26) [Golgi] + diglyceride (1-18:1, 2-18:1) [Golgi membrane]
   Genes: IPT1 [YDR072C]

2099. MIPC synthase (No2)
   3.9179e-06 prot_P35206 [cytoplasm] + 3.9179e-06 prot_P33300 [cytoplasm] + pmet_r_0752 [Golgi] → GDP [Golgi] + mannosylinositol phosphorylceramide B (C26) [Golgi]
   Genes: CSG2 [YBR036C] and SUR1 [YPL057C]

2100. MIPC synthase (arm)
   GDP-alpha-D-mannose + inositol-P-ceramide C (C24) → pmet_r_0753  (Golgi)
   Genes: (CSG2 [YBR036C] and CSH1 [YBR161W]) or (CSG2 [YBR036C] and SUR1 [YPL057C])

2101. MIPC synthase (No1)
   0.0029869 prot_P35206 [cytoplasm] + 0.0029869 prot_P38287 [cytoplasm] + pmet_r_0753 [Golgi] → GDP [Golgi] + mannosylinositol phosphorylceramide C (C24) [Golgi]
   Genes: CSG2 [YBR036C] and CSH1 [YBR161W]

2102. mannosylinositol phosphorylceramide C (C24) [Golgi] SLIME rxn
   mannosylinositol phosphorylceramide C (C24) [Golgi] → 1.08841 mannosylinositol phosphorylceramide backbone [Golgi] + 0.284483 C18:0 chain [cytoplasm] + 0.368644 C24:0 chain [cytoplasm]

2103. MIPC transport
   mannosylinositol phosphorylceramide C (C24) [Golgi] → mannosylinositol phosphorylceramide C (C24) [endoplasmic reticulum]

2104. MIPC transport (reversible)
   mannosylinositol phosphorylceramide C (C24) [endoplasmic reticulum] → mannosylinositol phosphorylceramide C (C24) [Golgi]

2105. inositolphosphotransferase (PI (1-16:0, 2-16:1) MIPC-C (C24)) (No1)
   mannosylinositol phosphorylceramide C (C24) [Golgi] + 1-phosphatidyl-1D-myo-inositol (1-16:0, 2-16:1) [Golgi membrane] + 2.8144e-07 prot_P38954 [cytoplasm] → inositol phosphomannosylinositol phosphoceramide C (C24) [Golgi] + diglyceride (1-16:0, 2-16:1) [Golgi membrane]
   Genes: IPT1 [YDR072C]

2106. inositol phosphomannosylinositol phosphoceramide C (C24) [Golgi] SLIME rxn
   inositol phosphomannosylinositol phosphoceramide C (C24) [Golgi] → 1.33053 inositol phosphomannosylinositol phosphoceramide backbone [Golgi] + 0.284483 C18:0 chain [cytoplasm] + 0.368644 C24:0 chain [cytoplasm]

2107. M(IP)2C transport
   inositol phosphomannosylinositol phosphoceramide C (C24) [Golgi] → inositol phosphomannosylinositol phosphoceramide C (C24) [endoplasmic reticulum]

2108. M(IP)2C transport (reversible)
   inositol phosphomannosylinositol phosphoceramide C (C24) [endoplasmic reticulum] → inositol phosphomannosylinositol phosphoceramide C (C24) [Golgi]

2109. inositolphosphotransferase (PI (1-16:1, 2-16:1) MIPC-C (C24)) (No1)
   mannosylinositol phosphorylceramide C (C24) [Golgi] + 1-phosphatidyl-1D-myo-inositol (1-16:1, 2-16:1) [Golgi membrane] + 2.8144e-07 prot_P38954 [cytoplasm] → inositol phosphomannosylinositol phosphoceramide C (C24) [Golgi] + diglyceride (1-16:1, 2-16:1) [Golgi membrane]
   Genes: IPT1 [YDR072C]

2110. inositolphosphotransferase (PI (1-18:0, 2-16:1) MIPC-C (C24)) (No1)
   mannosylinositol phosphorylceramide C (C24) [Golgi] + 1-phosphatidyl-1D-myo-inositol (1-18:0, 2-16:1) [Golgi membrane] + 2.8144e-07 prot_P38954 [cytoplasm] → inositol phosphomannosylinositol phosphoceramide C (C24) [Golgi] + diglyceride (1-18:0, 2-16:1) [Golgi membrane]
   Genes: IPT1 [YDR072C]

2111. inositolphosphotransferase (PI (1-18:1, 2-16:1) MIPC-C (C24)) (No1)
   mannosylinositol phosphorylceramide C (C24) [Golgi] + 1-phosphatidyl-1D-myo-inositol (1-18:1, 2-16:1) [Golgi membrane] + 2.8144e-07 prot_P38954 [cytoplasm] → inositol phosphomannosylinositol phosphoceramide C (C24) [Golgi] + diglyceride (1-18:1, 2-16:1) [Golgi membrane]
   Genes: IPT1 [YDR072C]

2112. inositolphosphotransferase (PI (1-16:0, 2-18:1) MIPC-C (C24)) (No1)
   mannosylinositol phosphorylceramide C (C24) [Golgi] + 1-phosphatidyl-1D-myo-inositol (1-16:0, 2-18:1) [Golgi membrane] + 2.8144e-07 prot_P38954 [cytoplasm] → inositol phosphomannosylinositol phosphoceramide C (C24) [Golgi] + diglyceride (1-16:0, 2-18:1) [Golgi membrane]
   Genes: IPT1 [YDR072C]

2113. inositolphosphotransferase (PI (1-16:1, 2-18:1) MIPC-C (C24)) (No1)
   mannosylinositol phosphorylceramide C (C24) [Golgi] + 1-phosphatidyl-1D-myo-inositol (1-16:1, 2-18:1) [Golgi membrane] + 2.8144e-07 prot_P38954 [cytoplasm] → inositol phosphomannosylinositol phosphoceramide C (C24) [Golgi] + diglyceride (1-16:1, 2-18:1) [Golgi membrane]
   Genes: IPT1 [YDR072C]

2114. inositolphosphotransferase (PI (1-18:0, 2-18:1) MIPC-C (C24)) (No1)
   mannosylinositol phosphorylceramide C (C24) [Golgi] + 1-phosphatidyl-1D-myo-inositol (1-18:0, 2-18:1) [Golgi membrane] + 2.8144e-07 prot_P38954 [cytoplasm] → inositol phosphomannosylinositol phosphoceramide C (C24) [Golgi] + diglyceride (1-18:0, 2-18:1) [Golgi membrane]
   Genes: IPT1 [YDR072C]

2115. inositolphosphotransferase (PI (1-18:1, 2-18:1) MIPC-C (C24)) (No1)
   mannosylinositol phosphorylceramide C (C24) [Golgi] + 1-phosphatidyl-1D-myo-inositol (1-18:1, 2-18:1) [Golgi membrane] + 2.8144e-07 prot_P38954 [cytoplasm] → inositol phosphomannosylinositol phosphoceramide C (C24) [Golgi] + diglyceride (1-18:1, 2-18:1) [Golgi membrane]
   Genes: IPT1 [YDR072C]

2116. MIPC synthase (No2)
   3.9179e-06 prot_P35206 [cytoplasm] + 3.9179e-06 prot_P33300 [cytoplasm] + pmet_r_0753 [Golgi] → GDP [Golgi] + mannosylinositol phosphorylceramide C (C24) [Golgi]
   Genes: CSG2 [YBR036C] and SUR1 [YPL057C]

2117. MIPC synthase (arm)
   GDP-alpha-D-mannose + inositol-P-ceramide C (C26) → pmet_r_0754  (Golgi)
   Genes: (CSG2 [YBR036C] and CSH1 [YBR161W]) or (CSG2 [YBR036C] and SUR1 [YPL057C])

2118. MIPC synthase (No1)
   0.0029869 prot_P35206 [cytoplasm] + 0.0029869 prot_P38287 [cytoplasm] + pmet_r_0754 [Golgi] → GDP [Golgi] + mannosylinositol phosphorylceramide C (C26) [Golgi]
   Genes: CSG2 [YBR036C] and CSH1 [YBR161W]

2119. mannosylinositol phosphorylceramide C (C26) [Golgi] SLIME rxn
   mannosylinositol phosphorylceramide C (C26) [Golgi] → 1.11646 mannosylinositol phosphorylceramide backbone [Golgi] + 0.284483 C18:0 chain [cytoplasm] + 0.396698 C26:0 chain [cytoplasm]

2120. MIPC transport
   mannosylinositol phosphorylceramide C (C26) [Golgi] → mannosylinositol phosphorylceramide C (C26) [endoplasmic reticulum]

2121. MIPC transport (reversible)
   mannosylinositol phosphorylceramide C (C26) [endoplasmic reticulum] → mannosylinositol phosphorylceramide C (C26) [Golgi]

2122. inositolphosphotransferase (PI (1-16:0, 2-16:1) MIPC-C (C26)) (No1)
   mannosylinositol phosphorylceramide C (C26) [Golgi] + 1-phosphatidyl-1D-myo-inositol (1-16:0, 2-16:1) [Golgi membrane] + 2.8144e-07 prot_P38954 [cytoplasm] → inositol phosphomannosylinositol phosphoceramide C (C26) [Golgi] + diglyceride (1-16:0, 2-16:1) [Golgi membrane]
   Genes: IPT1 [YDR072C]

2123. inositol phosphomannosylinositol phosphoceramide C (C26) [Golgi] SLIME rxn
   inositol phosphomannosylinositol phosphoceramide C (C26) [Golgi] → 1.35858 inositol phosphomannosylinositol phosphoceramide backbone [Golgi] + 0.284483 C18:0 chain [cytoplasm] + 0.396698 C26:0 chain [cytoplasm]

2124. M(IP)2C transport
   inositol phosphomannosylinositol phosphoceramide C (C26) [Golgi] → inositol phosphomannosylinositol phosphoceramide C (C26) [endoplasmic reticulum]

2125. M(IP)2C transport (reversible)
   inositol phosphomannosylinositol phosphoceramide C (C26) [endoplasmic reticulum] → inositol phosphomannosylinositol phosphoceramide C (C26) [Golgi]

2126. inositolphosphotransferase (PI (1-16:1, 2-16:1) MIPC-C (C26)) (No1)
   mannosylinositol phosphorylceramide C (C26) [Golgi] + 1-phosphatidyl-1D-myo-inositol (1-16:1, 2-16:1) [Golgi membrane] + 2.8144e-07 prot_P38954 [cytoplasm] → inositol phosphomannosylinositol phosphoceramide C (C26) [Golgi] + diglyceride (1-16:1, 2-16:1) [Golgi membrane]
   Genes: IPT1 [YDR072C]

2127. inositolphosphotransferase (PI (1-18:0, 2-16:1) MIPC-C (C26)) (No1)
   mannosylinositol phosphorylceramide C (C26) [Golgi] + 1-phosphatidyl-1D-myo-inositol (1-18:0, 2-16:1) [Golgi membrane] + 2.8144e-07 prot_P38954 [cytoplasm] → inositol phosphomannosylinositol phosphoceramide C (C26) [Golgi] + diglyceride (1-18:0, 2-16:1) [Golgi membrane]
   Genes: IPT1 [YDR072C]

2128. inositolphosphotransferase (PI (1-18:1, 2-16:1) MIPC-C (C26)) (No1)
   mannosylinositol phosphorylceramide C (C26) [Golgi] + 1-phosphatidyl-1D-myo-inositol (1-18:1, 2-16:1) [Golgi membrane] + 2.8144e-07 prot_P38954 [cytoplasm] → inositol phosphomannosylinositol phosphoceramide C (C26) [Golgi] + diglyceride (1-18:1, 2-16:1) [Golgi membrane]
   Genes: IPT1 [YDR072C]

2129. inositolphosphotransferase (PI (1-16:0, 2-18:1) MIPC-C (C26)) (No1)
   mannosylinositol phosphorylceramide C (C26) [Golgi] + 1-phosphatidyl-1D-myo-inositol (1-16:0, 2-18:1) [Golgi membrane] + 2.8144e-07 prot_P38954 [cytoplasm] → inositol phosphomannosylinositol phosphoceramide C (C26) [Golgi] + diglyceride (1-16:0, 2-18:1) [Golgi membrane]
   Genes: IPT1 [YDR072C]

2130. inositolphosphotransferase (PI (1-16:1, 2-18:1) MIPC-C (C26)) (No1)
   mannosylinositol phosphorylceramide C (C26) [Golgi] + 1-phosphatidyl-1D-myo-inositol (1-16:1, 2-18:1) [Golgi membrane] + 2.8144e-07 prot_P38954 [cytoplasm] → inositol phosphomannosylinositol phosphoceramide C (C26) [Golgi] + diglyceride (1-16:1, 2-18:1) [Golgi membrane]
   Genes: IPT1 [YDR072C]

2131. inositolphosphotransferase (PI (1-18:0, 2-18:1) MIPC-C (C26)) (No1)
   mannosylinositol phosphorylceramide C (C26) [Golgi] + 1-phosphatidyl-1D-myo-inositol (1-18:0, 2-18:1) [Golgi membrane] + 2.8144e-07 prot_P38954 [cytoplasm] → inositol phosphomannosylinositol phosphoceramide C (C26) [Golgi] + diglyceride (1-18:0, 2-18:1) [Golgi membrane]
   Genes: IPT1 [YDR072C]

2132. inositolphosphotransferase (PI (1-18:1, 2-18:1) MIPC-C (C26)) (No1)
   mannosylinositol phosphorylceramide C (C26) [Golgi] + 1-phosphatidyl-1D-myo-inositol (1-18:1, 2-18:1) [Golgi membrane] + 2.8144e-07 prot_P38954 [cytoplasm] → inositol phosphomannosylinositol phosphoceramide C (C26) [Golgi] + diglyceride (1-18:1, 2-18:1) [Golgi membrane]
   Genes: IPT1 [YDR072C]

2133. MIPC synthase (No2)
   3.9179e-06 prot_P35206 [cytoplasm] + 3.9179e-06 prot_P33300 [cytoplasm] + pmet_r_0754 [Golgi] → GDP [Golgi] + mannosylinositol phosphorylceramide C (C26) [Golgi]
   Genes: CSG2 [YBR036C] and SUR1 [YPL057C]

2134. MIPC synthase (arm)
   GDP-alpha-D-mannose + inositol-P-ceramide D (C24) → pmet_r_0755  (Golgi)
   Genes: (CSG2 [YBR036C] and CSH1 [YBR161W]) or (CSG2 [YBR036C] and SUR1 [YPL057C])

2135. MIPC synthase (No1)
   0.0029869 prot_P35206 [cytoplasm] + 0.0029869 prot_P38287 [cytoplasm] + pmet_r_0755 [Golgi] → GDP [Golgi] + mannosylinositol phosphorylceramide D (C24) [Golgi]
   Genes: CSG2 [YBR036C] and CSH1 [YBR161W]

2136. mannosylinositol phosphorylceramide D (C24) [Golgi] SLIME rxn
   mannosylinositol phosphorylceramide D (C24) [Golgi] → 1.1044 mannosylinositol phosphorylceramide backbone [Golgi] + 0.284483 C18:0 chain [cytoplasm] + 0.368644 C24:0 chain [cytoplasm]

2137. MIPC transport
   mannosylinositol phosphorylceramide D (C24) [Golgi] → mannosylinositol phosphorylceramide D (C24) [endoplasmic reticulum]

2138. MIPC transport (reversible)
   mannosylinositol phosphorylceramide D (C24) [endoplasmic reticulum] → mannosylinositol phosphorylceramide D (C24) [Golgi]

2139. inositolphosphotransferase (PI (1-16:0, 2-16:1) MIPC-D (C24)) (No1)
   mannosylinositol phosphorylceramide D (C24) [Golgi] + 1-phosphatidyl-1D-myo-inositol (1-16:0, 2-16:1) [Golgi membrane] + 2.8144e-07 prot_P38954 [cytoplasm] → inositol phosphomannosylinositol phosphoceramide D (C24) [Golgi] + diglyceride (1-16:0, 2-16:1) [Golgi membrane]
   Genes: IPT1 [YDR072C]

2140. inositol phosphomannosylinositol phosphoceramide D (C24) [Golgi] SLIME rxn
   inositol phosphomannosylinositol phosphoceramide D (C24) [Golgi] → 1.34653 inositol phosphomannosylinositol phosphoceramide backbone [Golgi] + 0.284483 C18:0 chain [cytoplasm] + 0.368644 C24:0 chain [cytoplasm]

2141. M(IP)2C transport
   inositol phosphomannosylinositol phosphoceramide D (C24) [Golgi] → inositol phosphomannosylinositol phosphoceramide D (C24) [endoplasmic reticulum]

2142. M(IP)2C transport (reversible)
   inositol phosphomannosylinositol phosphoceramide D (C24) [endoplasmic reticulum] → inositol phosphomannosylinositol phosphoceramide D (C24) [Golgi]

2143. inositolphosphotransferase (PI (1-16:1, 2-16:1) MIPC-D (C24)) (No1)
   mannosylinositol phosphorylceramide D (C24) [Golgi] + 1-phosphatidyl-1D-myo-inositol (1-16:1, 2-16:1) [Golgi membrane] + 2.8144e-07 prot_P38954 [cytoplasm] → inositol phosphomannosylinositol phosphoceramide D (C24) [Golgi] + diglyceride (1-16:1, 2-16:1) [Golgi membrane]
   Genes: IPT1 [YDR072C]

2144. inositolphosphotransferase (PI (1-18:0, 2-16:1) MIPC-D (C24)) (No1)
   mannosylinositol phosphorylceramide D (C24) [Golgi] + 1-phosphatidyl-1D-myo-inositol (1-18:0, 2-16:1) [Golgi membrane] + 2.8144e-07 prot_P38954 [cytoplasm] → inositol phosphomannosylinositol phosphoceramide D (C24) [Golgi] + diglyceride (1-18:0, 2-16:1) [Golgi membrane]
   Genes: IPT1 [YDR072C]

2145. inositolphosphotransferase (PI (1-18:1, 2-16:1) MIPC-D (C24)) (No1)
   mannosylinositol phosphorylceramide D (C24) [Golgi] + 1-phosphatidyl-1D-myo-inositol (1-18:1, 2-16:1) [Golgi membrane] + 2.8144e-07 prot_P38954 [cytoplasm] → inositol phosphomannosylinositol phosphoceramide D (C24) [Golgi] + diglyceride (1-18:1, 2-16:1) [Golgi membrane]
   Genes: IPT1 [YDR072C]

2146. inositolphosphotransferase (PI (1-16:0, 2-18:1) MIPC-D (C24)) (No1)
   mannosylinositol phosphorylceramide D (C24) [Golgi] + 1-phosphatidyl-1D-myo-inositol (1-16:0, 2-18:1) [Golgi membrane] + 2.8144e-07 prot_P38954 [cytoplasm] → inositol phosphomannosylinositol phosphoceramide D (C24) [Golgi] + diglyceride (1-16:0, 2-18:1) [Golgi membrane]
   Genes: IPT1 [YDR072C]